Thiamine metabolism in Helicobacter canadensis MIT 98-5491
Subsystem of AGORA 1.03 Helicobacter canadensis MIT 98-5491, a genome-scale metabolic model of Helicobacter canadensis MIT 98-5491. It holds 5 reactions and 9 genes.

1. 4-amino-5-hydroxymethyl-2-methylpyrimidine synthetase (AHMMPS)
   5-amino-1-(5-phospho-D-ribosyl)imidazole + H2O → 4-Amino-5-hydroxymethyl-2-methylpyrimidine + glycolaldehyde + 0.5 O2 + phosphate  (cytosol)
   Genes: 537970.15.peg.1199

2. thiazole phosphate synthesis (THZPSN)
   ATP + L-cysteine + 1-deoxy-D-xylulose 5-phosphate + L-tyrosine → 4-Hydroxy-benzyl alcohol + 4-Methyl-5-(2-phosphoethyl)-thiazole + L-alanine + AMP + CO2 + H2O + H+ + Diphosphate  (cytosol)
   Genes: 537970.15.peg.21 and 537970.15.peg.381 and (537970.15.peg.190 or 537970.15.peg.1335 or 537970.15.peg.233)

3. thiamine-phosphate diphosphorylase (TMPPP), EC 2.5.1.3
   2-Methyl-4-amino-5-hydroxymethylpyrimidine diphosphate + 4-Methyl-5-(2-phosphoethyl)-thiazole + H+ → Diphosphate + Thiamin monophosphate  (cytosol)
   Genes: 537970.15.peg.632 or 537970.15.peg.551

4. thiamine-phosphate kinase (TMPK), EC 2.7.4.16
   ATP + Thiamin monophosphate → ADP + Thiamine diphosphate  (cytosol)
   Genes: 537970.15.peg.1201

5. thiamine kinase (TMK), EC 2.7.1.89
   ATP + Thiamin → ADP + H+ + Thiamin monophosphate  (cytosol)